One subsystem of EMBL GEMs Streptococcus gordonii str Challis substr CH1, a genome-scale metabolic model of Streptococcus gordonii str Challis substr CH1: 11 reactions and 8 genes.
The model file names no subsystems; reactions are grouped by the subsystem or pathway that their identifiers have in BiGG, VMH, KEGG or MetaCyc, so a group may be only a fragment of its pathway.

- Cys-Gly + H2O → L-Cysteine + Glycine in the cytosol. Alanyl aminopeptidase (cys-gly) (EC 3.4.13.18), encoded by WP_012000481.1 or WP_012000626.1.
- O-Acetyl-L-serine + Reduced thioredoxin + Thiosulfate ⇌ Acetate + L-Cysteine + H+ + Sulfite + Oxidized thioredoxin in the cytosol. Cysteine synthase  Thiosulfate (EC 2.5.1.47, 2.5.1.49, 4.2.99.8), encoded by WP_012000100.1.
- L-Cysteine → L-Alanine + Sulfur in the cytosol. Cysteine desulfurase, encoded by WP_012000626.1.
- ATP + GTP + H2O + Sulfate → Adenosine 5'-phosphosulfate + GDP + Phosphate + Diphosphate in the cytosol. Sulfate adenyltransferase (EC 2.7.7.4), encoded by WP_009754926.1.
- Adenosine 5'-phosphosulfate + ATP → ADP + H+ + 3'-Phosphoadenylyl sulfate in the cytosol. Adenylyl-sulfate kinase (EC 2.7.1.25), encoded by WP_012130998.1.
- 3'-Phosphoadenylyl sulfate + Reduced thioredoxin → 2 H+ + Adenosine 3',5'-bisphosphate + Sulfite + Oxidized thioredoxin in the cytosol. Phosphoadenylyl-sulfate reductase (thioredoxin) (EC 1.8.4.8), encoded by WP_011999861.1.
- H2O + Adenosine 3',5'-bisphosphate → AMP + Phosphate in the cytosol. 3',5'-bisphosphate nucleotidase (EC 3.1.3.7), no gene assigned.
- Acetyl-CoA + L-Serine ⇌ O-Acetyl-L-serine + CoA in the cytosol. Serine O-acetyltransferase (EC 2.3.1.30), encoded by WP_011999869.1.
- O-Acetyl-L-serine + Hydrogen sulfide → Acetate + L-Cysteine + H+ in the cytosol. Cysteine synthase (EC 2.5.1.65), encoded by WP_012000100.1.
- O-Acetyl-L-serine + Hydrogen sulfide → Acetate + L-Cysteine in the cytosol. Cysteine synthase (EC 2.5.1.47, 2.5.1.65), encoded by WP_012000100.1.
- O-Acetyl-L-serine + Thiosulfate → Acetate + S-Sulfo-L-cysteine in the cytosol. O-acetyl-L-serine sulfhydrylase (EC 2.5.1.47), encoded by WP_012000100.1 or WP_012130694.1.

Genes: WP_012130998.1, WP_012000100.1, WP_012000481.1, WP_012000626.1, WP_011999861.1, WP_009754926.1, WP_011999869.1, WP_012130694.1

Subsystem: Cysteine Metabolism